One subsystem of Path2Models BMID000000142330, a genome-scale metabolic model of Bacillus thuringiensis MC28: 26 reactions and 36 genes.
The model assigns no subsystems; reactions are grouped by the KEGG pathway of their KEGG reaction, so a group may be only a fragment of its pathway. Arrows are two-way because the pipeline did not curate directions.

reaction | equation | compartment | EC | gene rule | PMID
selenophosphate:L-seryl-tRNASec selenium transferase | H(+) + phosphate + L-selenocysteinyl-tRNA(Sec) <-> selenophosphate + L-seryl-tRNA(Sec) | intracellular | 2.9.1.1 | MC28_4136 | -
L-serine:tRNASec ligase (AMP-forming) | H(+) + ATP + L-serine + tRNA(Sec) <-> diphosphate(3-) + AMP + L-seryl-tRNA(Sec) | intracellular | 6.1.1.11 | MC28_4732 | -
L-Isoleucine:tRNA(Ile) ligase (AMP-forming) | H(+) + diphosphate(3-) + AMP + L-isoleucyl-tRNA(Ile) <-> L-isoleucine zwitterion + ATP + tRNA(Ile) | intracellular | 6.1.1.5 | MC28_1388 or MC28_3118 | -
L-Asparagine:tRNA(Asn) ligase (AMP-forming) | H(+) + diphosphate(3-) + AMP + Asn-tRNA(Asn) <-> L-asparagine zwitterion + ATP + tRNA(Asn) | intracellular | 6.1.1.22 | MC28_3839 | -
L-Aspartate:tRNAAsp ligase (AMP-forming) | ATP + L-aspartate(1-) + tRNA(Asn) <-> diphosphate(3-) + AMP + L-aspartyl-tRNA(Asn) | intracellular | 6.1.1.-, 6.1.1.23 | MC28_1393 | -
L-Aspartate:tRNA(Asp) ligase (AMP-forming) | ATP + L-aspartate(1-) + tRNA(Asp) <-> diphosphate(3-) + AMP + L-aspartyl-tRNA(Asn) | intracellular | 6.1.1.12, 6.1.1.23 | MC28_3693 or MC28_1393 | -
Asp-tRNA(Asn):L-glutamine amido-ligase (ADP-forming) | H2O + ATP + L-glutamine zwitterion + L-aspartyl-tRNA(Asn) <-> 2 H(+) + ADP + L-glutamate + Asn-tRNA(Asn) + phosphate | intracellular | 6.3.5.6 | MC28_5034 or MC28_5035 or MC28_5036 | -
Glu-tRNA(Gln):L-glutamine amido-ligase(ADP-forming) | H2O + ATP + L-glutamine zwitterion + L-glutamyl-tRNA(Glu) <-> 2 H(+) + ADP + L-glutamate + Gln-tRNA(Gln) + phosphate | intracellular | 6.3.5.7 | MC28_5034 or MC28_5035 or MC28_5036 | -
L-Glutamate:tRNA(Gln) ligase (AMP-forming) | H(+) + ATP + tRNA(Gln) + L-glutamate <-> diphosphate(3-) + AMP + L-glutamyl-tRNA(Glu) | intracellular | 6.1.1.24 | MC28_4800 | -
L-glutamate:tRNA(Glu) ligase (AMP-forming) | ATP + L-glutamate + tRNA(Glu) <-> diphosphate(3-) + AMP + L-glutamyl-tRNA(Glu) | intracellular | 6.1.1.17, 6.1.1.24 | MC28_4800 | -
L-Histidine:tRNA(His) ligase (AMP-forming) | H(+) + diphosphate(3-) + AMP + L-histidyl-tRNA(His) <-> L-histidine zwitterion + ATP + tRNA(His) | intracellular | 6.1.1.21 | MC28_2457 or MC28_3694 | -
L-Phenylalanine:tRNA(Ala) ligase (AMP-forming) | H(+) + diphosphate(3-) + AMP + L-phenylalanyl-tRNA(Phe) <-> ATP + tRNA(Phe) + L-phenylalanine | intracellular | 6.1.1.20 | MC28_3840 or MC28_3841 | -
L-Arginine:tRNA(Arg) ligase (AMP-forming) | 2 H(+) + diphosphate(3-) + AMP + Arg-tRNA(Arg) <-> ATP + L-argininium(1+) + tRNA(Arg) | intracellular | 6.1.1.19 | MC28_1385 or MC28_4598 | -
L-Cysteine:tRNA(Cys) ligase (AMP-forming) | H(+) + ATP + L-cysteine zwitterion + tRNA(Cys) <-> diphosphate(3-) + AMP + L-cysteinyl-tRNA(Cys) | intracellular | 6.1.1.16 | MC28_4802 | -
glycine:tRNA(Gly) ligase (AMP-forming) | H(+) + diphosphate(3-) + AMP + glycyl-tRNA(Gly) <-> glycine + ATP + tRNA(Gly) | intracellular | 6.1.1.14 | MC28_4183 | -
L-Serine:tRNA(Ser) ligase (AMP-forming) | H(+) + diphosphate(3-) + AMP + L-seryl-tRNA(Ser) <-> ATP + L-serine + tRNA(Ser) | intracellular | 6.1.1.11 | MC28_4732 | -
L-Methionine:tRNAMet ligase (AMP-forming) | H(+) + diphosphate(3-) + AMP + Met-tRNA(Met) <-> ATP + L-methionine zwitterion + tRNA(Met) | intracellular | 6.1.1.10 | MC28_4300 or MC28_4753 or MC28_G192 | -
L-Valine:tRNAVal ligase (AMP-forming) | H(+) + diphosphate(3-) + AMP + L-valyl-tRNA(Val) <-> L-valine zwitterion + ATP + tRNA(Val) | intracellular | 6.1.1.9 | MC28_3750 | -
L-Alanine:tRNA(Ala) ligase (AMP-forming) | H(+) + diphosphate(3-) + AMP + Ala-tRNA(Ala) <-> ATP + L-alanine zwitterion + tRNA(Ala) | intracellular | 6.1.1.7 | MC28_3679 | -
L-Lysine:tRNALys ligase (AMP-forming) | H(+) + ATP + L-lysinium(1+) + MNXM95609 <-> diphosphate(3-) + AMP + L-lysyl-tRNA(Lys) | intracellular | 6.1.1.6 | MC28_1790 or MC28_4790 | -
L-Leucine:tRNA(Leu) ligase (AMP-forming) | H(+) + diphosphate(3-) + AMP + Leu-tRNA(Leu) <-> L-leucine zwitterion + ATP + tRNA(Leu) | intracellular | 6.1.1.4 | MC28_4019 | -
L-Threonine:tRNA(Thr) ligase (AMP-forming) | H(+) + diphosphate(3-) + AMP + L-threonyl-tRNA(Thr) <-> L-threonine zwitterion + ATP + tRNA(Thr) | intracellular | 6.1.1.3 | MC28_1591 or MC28_3855 | -
L-Tryptophan -tRNA(Trp) ligase (AMP-forming) | H(+) + diphosphate(3-) + AMP + L-tryptophyl-tRNA(Trp) <-> ATP + tRNA(Trp) + L-tryptophan zwitterion | intracellular | 6.1.1.2 | MC28_0399 or MC28_2486 | -
L-Tyrosine:tRNA(Tyr) ligase (AMP-forming) | H(+) + diphosphate(3-) + AMP + L-tyrosyl-tRNA(Tyr) <-> ATP + L-tyrosine zwitterion + tRNA(Tyr) | intracellular | 6.1.1.1 | MC28_3937 or MC28_4332 | -
L-proline:tRNA(Pro) ligase (AMP-forming) | H(+) + diphosphate(3-) + AMP + L-prolyl-tRNA(Pro) <-> L-proline + ATP + tRNA(Pro) | intracellular | 6.1.1.15 | MC28_3042 or MC28_5120 | -
10-Formyltetrahydrofolate:L-methionyl-tRNA N-formyltransferase | (6S)-5,6,7,8-tetrahydrofolate + N-formylmethionyl-tRNA(fMet) <-> 10-formyltetrahydrofolate(2-) + Met-tRNA(Met) | intracellular | 2.1.2.9 | MC28_3089 | -

Subsystem: Aminoacyl-tRNA biosynthesis